Amino acids and related molecules in an organism or community that the file does not name
Subsystem of bin.4.permissive (franciscozorrilla/metaGEM), a genome-scale metabolic model of an organism or community that the file does not name. It holds 10 reactions and 6 genes.
The model file names no subsystems; reactions are grouped by the subsystem or pathway that their identifiers have in BiGG, VMH, KEGG or MetaCyc, so a group may be only a fragment of its pathway.

- (R)-2,3-Dihydroxy-3-methylpentanoate -> H2O + R 2 Oxo 3 methylpentanoate in the cytosol. Dihydroxy acid dehydratase  2 3 dihydroxy 3 methylpentanoate, encoded by NODE_272_length_2875_cov_2_685461.
- H2O + L-Isoleucine + Nicotinamide adenine dinucleotide <-> H+ + Nicotinamide adenine dinucleotide - reduced + Ammonium + R 2 Oxo 3 methylpentanoate in the cytosol. Isoleucine dehydrogenase (EC 1.4.1.20, 1.4.1.9), no gene assigned.
- L-Glutamate + 3-(Imidazol-4-yl)-2-oxopropyl phosphate -> 2-Oxoglutarate + H+ + L-Histidinol phosphate in the cytosol. Histidinol phosphate transaminase (EC 2.6.1.9), encoded by NODE_299_length_2728_cov_2_561541 or NODE_303_length_2710_cov_2_742750.
- Carbamoyl phosphate + L Ornithine <-> L-Citrulline + H+ + Phosphate in the cytosol. Ornithine carbamoyltransferase (EC 2.1.3.3), encoded by NODE_575_length_1136_cov_1_237743.
- H+ + H2O + 1-(5-Phosphoribosyl)-AMP -> 1-(5-Phosphoribosyl)-5-[(5-phosphoribosylamino)methylideneamino]imidazole-4-carboxamide in the cytosol. Phosphoribosyl AMP cyclohydrolase (EC 3.5.4.19), encoded by NODE_146_length_4249_cov_2_650691.
- H2O + S-Ribosyl-L-homocysteine -> L-Homocysteine + D-Ribose in the cytosol. 5 deoxyribos 5 ylhomocysteinase (EC 4.4.1.21), no gene assigned.
- L-Cysteate -> CO2 + Taurine in the cytosol. Sulfinoalanine decarboxylase (EC 4.1.1.15, 4.1.1.29), no gene assigned.
- O-Succinyl-L-homoserine + Methanethiol -> H+ + L-Methionine + Succinate in the cytosol. O succinylhomoserine lyase  methanethiol (EC 4.2.99.9), no gene assigned.
- Hydrogen peroxide + L-Methionine -> H2O + L Methionine S oxide in the cytosol. L methionine S oxide reductase  H2O2, encoded by NODE_87_length_5625_cov_3_026032.
- Reduced thioredoxin + L Methionine S oxide -> H2O + L-Methionine + Oxidized thioredoxin in the cytosol. L methionine S oxide reductase  trdrd (EC 1.8.4.13, 1.8.4.14), encoded by NODE_87_length_5625_cov_3_026032.